Xylan Metabolism in an organism or community that the file does not name
Subsystem of SRR9275203.asm1 (Gibbons-Lab/2021_microbiome_course_data), a genome-scale metabolic model of an organism or community that the file does not name. It holds 4 reactions and 2 genes.
The model file names no subsystems; reactions are grouped by the subsystem or pathway that their identifiers have in BiGG, VMH, KEGG or MetaCyc, so a group may be only a fragment of its pathway.

- H2O + Xylan (4 backbone units, 1 glcur side chain) ⇌ D-Glucuronate + Xylotetraose in the cytosol. Alpha-glucuronidase, de-branching xylan, no gene assigned.
- 3 H2O + Xylotetraose ⇌ 4 D-Xylose in the cytosol. Exo-xylosidase, encoded by k141_67_4 or k141_67_7.
- 2 H2O + Xylotriose ⇌ 3 D-Xylose in the cytosol. Exo-xylosidase, encoded by k141_67_4 or k141_67_7.
- H2O + Xylobiose ⇌ 2 D-Xylose in the cytosol. Exo-xylosidase, encoded by k141_67_4 or k141_67_7.

Genes: k141_67_4, k141_67_7